One subsystem of p-thermo_repair (HaijiaoShi/BIM), a genome-scale metabolic model of an organism or community that the file does not name: 59 reactions and 50 genes.

reaction | equation | compartment | EC | gene rule | PMID
Succinate:CoA ligase (ADP-forming) | ATP + CoA + Succinate <=> ADP + Orthophosphate + Succinyl-CoA | cytosol | 6.2.1.5 | RTMO04156 or RTMO04574 | -
(R)-Methylmalonyl-CoA CoA-carbonylmutase | 5 H+ + Succinyl-CoA => L-Methylmalonyl-CoA | cytosol | 5.4.99.2 | RTMO04208 or RTMO03806 or RTMO01135 | -
Methylmalonyl-CoA epimerase | 4 H+ + (S)-2-Methyl-3-oxopropanoyl-CoA <=> L-Methylmalonyl-CoA | cytosol | 5.1.99.1 | RTMO01130 | -
L-Methylmalonyl-CoA Dehydrogenase | L-Methylmalonyl-CoA + NADH => CoA + 3 H+ + (S)-Methylmalonate semialdehyde + NAD+ | cytosol | 1.2.1.- | RTMO01648 or RTMO01382 | -
(S)-Methylmalonate semialdehyde:NAD+ oxidoreductase (CoA-propanoylating) | CoA + (S)-Methylmalonate semialdehyde + NAD+ => CO2 + NADH + Propanoyl-CoA | cytosol | 1.2.1.27 | RTMO01648 or RTMO01382 | -
propanoyl-CoA:phosphate propanoyltransferase | Orthophosphate + Propanoyl-CoA => CoA + Propanoyl phosphate | cytosol | 2.3.1.222 | RTMO04839 | -
ATP:propanoate phosphotransferase | ADP + Propanoyl phosphate => ATP + H+ + Propanoate | cytosol | 2.7.2.15 | RTMO00945 | -
ATP:propanoate adenylyltransferase | ATP + 2 H+ + Propanoate => Propionyladenylate + Pyrophosphate | cytosol | 6.2.1.1, 6.2.1.17 | RTMO00940 or RTMO01624 or RTMO02405 or RTMO02238 | -
Propionyladenylate:CoA propionyltransferase | CoA + Propionyladenylate => AMP + H+ + Propanoyl-CoA | cytosol | 6.2.1.1, 6.2.1.17 | RTMO02238 or RTMO00940 or RTMO02405 or RTMO01624 | -
propanoyl-CoA:carbon-dioxide ligase (ADP-forming) | ATP + HCO3- + Propanoyl-CoA => ADP + H+ + (S)-2-Methyl-3-oxopropanoyl-CoA + Orthophosphate | cytosol | 6.4.1.3 | RTMO03335 or RTMO03340 | -
(S)-Lactate:NAD+ oxidoreductase | (S)-Lactate + NAD+ <=> H+ + NADH + Pyruvate | cytosol | 1.1.1.27 | RTMO04782 or RTMO04783 | -
Acetyl-CoA:formate C-acetyltransferase | CoA + Pyruvate => Acetyl-CoA + Formate | cytosol | 2.3.1.54 | RTMO02835 or RTMO02836 | -
acetyl-CoA:phosphate acetyltransferase | Acetyl-CoA + H+ + Orthophosphate => Acetyl phosphate + CoA | cytosol | 2.3.1.8 | RTMO04839 | -
ATP:acetate phosphotransferase | Acetyl phosphate + ADP => Acetate + ATP + H+ | cytosol | 2.7.2.15, 2.7.2.1 | RTMO00945 | -
Acetate:CoA ligase (AMP-forming) | Acetate + ATP + CoA => Acetyl-CoA + AMP + Pyrophosphate | cytosol | 6.2.1.1 | RTMO00940 or RTMO01624 or RTMO02405 or RTMO02238 | -
Acetyl-CoA:acetyl-CoA C-acetyltransferase | 2 Acetyl-CoA + H+ <=> Acetoacetyl-CoA + CoA | cytosol | 2.3.1.9 | RTMO01628 or RTMO00176 | -
acetyl-CoA:carbon-dioxide ligase (ADP-forming) | Acetyl-CoA + ATP + HCO3- => ADP + Malonyl-CoA + Orthophosphate | cytosol | 6.4.1.2 | RTMO00015 or RTMO02432 or RTMO02431 | -
3-oxopropanoate:NADP+ oxidoreductase (CoA-malonylating) | Malonyl-CoA + NADPH => CoA + 3-Oxopropanoate + NADP+ | cytosol | 1.2.1.75 | RTMO01648 or RTMO01382 | -
3-Oxopropanoate:NAD+ oxidoreductase (decarboxylating, CoA-acetylating) | CoA + 3-Oxopropanoate + NAD+ => Acetyl-CoA + CO2 + NADH | cytosol | 1.2.1.18 | RTMO01648 or RTMO01382 | -
butanoyl-CoA:acetyl-CoA C-butanoyltransferase | Acetyl-CoA + Butanoyl-CoA <=> 3-Oxohexanoyl-CoA + CoA | cytosol | 2.3.1.9, 2.3.1.16 | RTMO02611 or RTMO00176 or RTMO02305 or RTMO01628 or RTMO03780 | -
3-Oxopropanoate:NADP+ oxidoreductase (decarboxylating, CoA-acetylating) | CoA + 3-Oxopropanoate + NADP+ => Acetyl-CoA + CO2 + NADPH | cytosol | 1.2.1.18 | RTMO01648 or RTMO01382 | -
beta-alanine:2-oxoglutarate aminotransferase | 2-Oxoglutarate + beta-Alanine => L-Glutamate + 3-Oxopropanoate | cytosol | 2.6.1.19, 2.6.1.55 | RTMO01695 or RTMO01698 | -
2-Methyl-3-oxopropanoate:NAD+ oxidoreductase (CoA-propanoylating) | 2-Methyl-3-oxopropanoate + CoA + H+ + NAD+ => CO2 + NADH + Propanoyl-CoA | cytosol | 1.2.1.27 | RTMO01648 or RTMO01382 | -
acetyl-CoA:propanoyl-CoA 2-C-acetyltransferase | 2-Methylacetoacetyl-CoA + CoA => Acetyl-CoA + Propanoyl-CoA | cytosol | 2.3.1.9, 2.3.1.16 | RTMO00176 or RTMO02611 or RTMO02305 or RTMO03780 or RTMO01628 | -
2-Hydroxybutyrate:NAD+ oxidoreductase | 2-Hydroxybutanoic acid + NAD+ => 2-Oxobutanoate + 2 H+ + NADH | cytosol | 1.1.1.27 | RTMO04783 or RTMO04782 | -
propanoyl-CoA:formate C-propanoyltransferase | 2-Oxobutanoate + CoA + H+ => Formate + Propanoyl-CoA | cytosol | 2.3.1.-, 2.3.1.54 | RTMO02835 or RTMO02836 | -
2-oxobutanoate:oxygen 2-oxidoreductase (phosphorylating) | 2-Oxobutanoate + 2 H+ + Oxygen + Orthophosphate => CO2 + H2O2 + Propanoyl phosphate | cytosol | 1.2.3.- | RTMO05978 | -
glycerone-phosphate phosphate-lyase (methylglyoxal-forming) | Glyceronephosphate => H+ + Methylglyoxal + Orthophosphate | cytosol | 4.2.3.3 | RTMO04202 | -
glycerol:NAD+ 2-oxidoreductase | Glycerol + NAD+ <=> Glycerone + H+ + NADH | cytosol | 1.1.1.6 | RTMO01554 or RTMO03920 | -
butanoyl-CoA:electron-transfer flavoprotein 2,3-oxidoreductase | Butanoyl-CoA + FAD => Crotonoyl-CoA + FADH2 | cytosol | 1.3.8.1 | RTMO02304 or RTMO01260 or RTMO00865 or RTMO01925 | -
enoyl-CoA hydratase | Crotonoyl-CoA + H2O + 3 H+ => 3-Hydroxybutanoyl-CoA | cytosol | 4.2.1.17 | RTMO02614 or RTMO01440 or RTMO02615 or RTMO02306 | -
(S)-3-hydroxybutanoyl-CoA hydro-lyase | (S)-3-Hydroxybutanoyl-CoA <=> Crotonoyl-CoA + H2O | cytosol | 4.2.1.17 | RTMO05997 | -
palmitoyl-CoA:electron-transfer flavoprotein 2,3-oxidoreductase | FAD + Palmitoyl-CoA <=> FADH2 + trans-Hexadec-2-enoyl-CoA | cytosol | 1.3.3.6, 1.3.8.7, 1.3.8.8, 1.3.8.9, 1.3.99.- | RTMO01260 or RTMO02304 or RTMO00865 or RTMO04474 or RTMO01925 | -
(S)-3-Hydroxyhexadecanoyl-CoA hydro-lyase | (S)-3-Hydroxyhexadecanoyl-CoA <=> H2O + trans-Hexadec-2-enoyl-CoA | cytosol | 4.2.1.17, 4.2.1.74 | RTMO01440 or RTMO02306 or RTMO02614 or RTMO02615 | -
4-aminobutanoate:2-oxoglutarate aminotransferase | 4-Aminobutanoate + 2-Oxoglutarate => L-Glutamate + Succinate semialdehyde | cytosol | 2.6.1.19 | RTMO01695 or RTMO01698 | -
3-Mercaptolactate:NAD+ oxidoreductase | H+ + Mercaptopyruvate + NADH => 3-Mercaptolactate + NAD+ | cytosol | 1.1.1.27 | RTMO04783 or RTMO04782 | -
octanoyl-CoA:electron-transfer flavoprotein 2-oxidoreductase | FAD + Octanoyl-CoA <=> FADH2 + trans-Oct-2-enoyl-CoA | cytosol | 1.3.3.6, 1.3.8.7, 1.3.8.8, 1.3.99.- | RTMO01260 or RTMO01925 or RTMO02304 or RTMO04474 or RTMO00865 | -
(S)-Hydroxyoctanoyl-CoA hydro-lyase | (S)-Hydroxyoctanoyl-CoA <=> H2O + trans-Oct-2-enoyl-CoA | cytosol | 4.2.1.17, 4.2.1.74 | RTMO02614 or RTMO02306 or RTMO02615 or RTMO01440 | -
dihydrolipoylprotein:NAD+ oxidoreductase | Dihydrolipoylprotein + NAD+ => H+ + Lipoylprotein + NADH | cytosol | 1.8.1.4 | RTMO00135 or RTMO01152 or RTMO00827 | -
lauroyl-CoA:electron-transfer flavoprotein 2,3-oxidoreductase | Lauroyl-CoA + FAD <=> FADH2 + 2-trans-Dodecenoyl-CoA | cytosol | 1.3.3.6, 1.3.8.7, 1.3.8.8, 1.3.99.- | RTMO01260 or RTMO02304 or RTMO00865 or RTMO04474 or RTMO01925 | -
(S)-3-Hydroxydodecanoyl-CoA hydro-lyase | (S)-3-Hydroxydodecanoyl-CoA <=> H2O + 2-trans-Dodecenoyl-CoA | cytosol | 4.2.1.17, 4.2.1.74 | RTMO02614 or RTMO02615 or RTMO02306 or RTMO01440 | -
tetradecanoyl-CoA:electron-transfer flavoprotein 2,3-oxidoreductase | FAD + Tetradecanoyl-CoA <=> FADH2 + trans-Tetradec-2-enoyl-CoA | cytosol | 1.3.3.6, 1.3.8.7, 1.3.8.8, 1.3.8.9, 1.3.99.- | RTMO02304 or RTMO00865 or RTMO01260 or RTMO01925 or RTMO04474 | -
(S)-3-Hydroxytetradecanoyl-CoA hydro-lyase | (S)-3-Hydroxytetradecanoyl-CoA <=> H2O + trans-Tetradec-2-enoyl-CoA | cytosol | 4.2.1.17, 4.2.1.74 | RTMO02614 or RTMO01440 or RTMO02306 or RTMO02615 | -
(2S,3S)-3-Hydroxy-2-methylbutanoyl-CoA hydro-liase | (2S,3S)-3-Hydroxy-2-methylbutanoyl-CoA => 2-Methylbut-2-enoyl-CoA + H2O | cytosol | 4.2.1.17 | RTMO02614 or RTMO02615 or RTMO02306 or RTMO01440 | -
(S)-2-methylbutanoyl-CoA:acceptor 2,3-oxidoreductase | FAD + (S)-2-Methylbutanoyl-CoA <=> 2-Methylbut-2-enoyl-CoA + FADH2 + 3 H+ | cytosol | 1.3.8.1, 1.3.8.7, 1.3.99.12 | RTMO01260 or RTMO01925 | -
(S)-Hydroxydecanoyl-CoA hydro-lyase | (S)-Hydroxydecanoyl-CoA + 3 H+ <=> trans-Dec-2-enoyl-CoA + H2O | cytosol | 4.2.1.17, 4.2.1.74 | RTMO02306 or RTMO01440 or RTMO02614 or RTMO02615 | -
decanoyl-CoA:electron-transfer flavoprotein 2,3-oxidoreductase | Decanoyl-CoA + FAD + 3 H+ <=> trans-Dec-2-enoyl-CoA + FADH2 | cytosol | 1.3.3.6, 1.3.8.7, 1.3.8.8, 1.3.99.- | RTMO01260 or RTMO02304 or RTMO04474 or RTMO01925 or RTMO00865 | -
(S)-Hydroxyhexanoyl-CoA hydro-lyase | (S)-Hydroxyhexanoyl-CoA <=> H2O + trans-Hex-2-enoyl-CoA | cytosol | 4.2.1.17, 4.2.1.74 | RTMO01440 or RTMO02614 or RTMO02306 or RTMO02615 | -
hexanoyl-CoA:electron-transfer flavoprotein 2,3-oxidoreductase | FAD + Hexanoyl-CoA <=> FADH2 + trans-Hex-2-enoyl-CoA | cytosol | 1.3.3.6, 1.3.8.1, 1.3.8.7, 1.3.8.8, 1.3.99.- | RTMO01260 or RTMO04474 or RTMO01925 or RTMO02304 or RTMO00865 | -
2-methylpropanoyl-CoA:enzyme N6-(dihydrolipoyl)lysine S-(2-methylpropanoyl)transferase | CoA + Enzyme N6-(S-[2-methylpropanoyl]dihydrolipoyl)lysine + H+ => Dihydrolipoamide-E + 2-Methylpropanoyl-CoA | cytosol | 2.3.1.168 | RTMO01147 | -
enzyme N6-(dihydrolipoyl)lysine:NAD+ oxidoreductase | Dihydrolipoamide-E + NAD+ <=> H+ + Enzyme N6-(lipoyl)lysine + NADH | cytosol | 1.8.1.4 | RTMO00135 or RTMO00827 or RTMO01152 | -
3-methyl-2-oxobutanoate dehydrogenase (2-methylpropanoyl-transferring) | 2-Methyl-1-hydroxypropyl-ThPP + Enzyme N6-(lipoyl)lysine => Enzyme N6-(S-[2-methylpropanoyl]dihydrolipoyl)lysine + Thiamine diphosphate | cytosol | 1.2.4.4 | RTMO01150 or RTMO01149 | -
3-methyl-2-oxobutanoate dehydrogenase (2-methylpropanoyl-transferring) | 3-Methyl-2-oxobutanoic + H+ + Thiamine diphosphate => 2-Methyl-1-hydroxypropyl-ThPP + CO2 | cytosol | 1.2.4.4 | RTMO01150 or RTMO01149 | -
3-methyl-2-oxobutanoate dehydrogenase (2-methylpropanoyl-transferring) | 4-Methyl-2-oxopentanoate + H+ + Thiamine diphosphate => 3-Methyl-1-hydroxybutyl-ThPP + CO2 | cytosol | 1.2.4.4 | RTMO01149 or RTMO01150 | -
3-methyl-2-oxobutanoate dehydrogenase (2-methylpropanoyl-transferring) | 3-Methyl-1-hydroxybutyl-ThPP + Enzyme N6-(lipoyl)lysine => [Dihydrolipoyllysine-residue-(2-methylpropanoyl)transferase]-S-(3-methylbutanoyl)dihydrolipoyllysine + Thiamine diphosphate | cytosol | 1.2.4.4 | RTMO01150 or RTMO01149 | -
3-methylbutanoyl-CoA:enzyme N6-(dihydrolipoyl)lysine S-(3-methylbutanoyl)transferase | CoA + [Dihydrolipoyllysine-residue-(2-methylpropanoyl)transferase]-S-(3-methylbutanoyl)dihydrolipoyllysine + H+ => Dihydrolipoamide-E + 3-Methylbutanoyl-CoA | cytosol | 2.3.1.168 | RTMO01147 | -
3-methyl-2-oxobutanoate dehydrogenase (2-methylpropanoyl-transferring) | (S)-3-Methyl-2-oxopentanoic + H+ + Thiamine diphosphate => 2-Methyl-1-hydroxybutyl-ThPP + CO2 | cytosol | 1.2.4.4 | RTMO01150 or RTMO01149 | -
3-methyl-2-oxobutanoate dehydrogenase (2-methylpropanoyl-transferring) | 2-Methyl-1-hydroxybutyl-ThPP + Enzyme N6-(lipoyl)lysine => S-(2-Methylbutanoyl)-dihydrolipoamide-E + Thiamine diphosphate | cytosol | 1.2.4.4 | RTMO01150 or RTMO01149 | -
(S)-2-methylbutanoyl-CoA:enzyme N6-(dihydrolipoyl)lysine S-(2-methylbutanoyl)transferase | CoA + 4 H+ + S-(2-Methylbutanoyl)-dihydrolipoamide-E => Dihydrolipoamide-E + (S)-2-Methylbutanoyl-CoA | cytosol | 2.3.1.168 | RTMO01147 | -

Subsystem: 00640 - Propanoate metabolism